modelKMX_BGL (edkerk/pcSecYeastSpecies): Reactions with no subsystem (part 37 of 113)
Organism: an organism or community that the file does not name
17128 reactions and 738 genes.

- KLMA 70199 OG M1 M8 GNG G4 GOG G2[Golgi] -> KLMA 70199 OG M1 M8 GNG G4 GOG G2 mature[Golgi] in the Golgi. KLMA_70199_OG_M1_M8_GNG_G4_GOG_G2 Mature, no gene assigned.
- KLMA_70202_M9_misf -> KLMA_70202_M9_misf_G1 in the endoplasmic reticulum. KLMA 70202 M9 ERAD2B, no gene assigned.
- KLMA_70202_M9_misf_G3 -> KLMA_70202_M9_misf_G4 in the endoplasmic reticulum. KLMA 70202 M9 GPImisfoldII, no gene assigned.
- KLMA_70202_M9_misf_G4 -> KLMA_70202_M9_misf_G5 in the endoplasmic reticulum. KLMA_70202_M9_Survaliancecplx formation of misfoled protein_Yos9p_Hrd3p_Hrd1p_Usa1p_Der1p, no gene assigned.
- KLMA 70202 misfolding -> KLMA 70202 subunit in the cytoplasm. KLMA_70202_degradation_misfolding_c, no gene assigned.
- 211 ATP + 211 H2O + KLMA 70202 subunit -> 211 H+ + 211 ADP + 211 phosphate + 7 L-glycine + 16 L-serine + 18 L-glutamate + 8 L-glutamine + 5 L-aspartate + 21 L-alanine + 7 L-asparagine + 7 L-arginine + 2 L-threonine + 4 L-methionine + 17 L-leucine + 8 L-valine + 7 L-isoleucine + 13 L-lysine + 10 L-proline + L-histidine + 6 L-phenylalanine + 7 L-tyrosine in the cytoplasm. r_KLMA_70202_subunit_degradation, no gene assigned.
- KLMA_70202_M9_misf -> KLMA_70202_M9_misf2 in the endoplasmic reticulum. KLMA 70202 M9 cycle accumulation, no gene assigned.
- GDP-alpha-D-mannose[Golgi] + KLMA 70202 M8[Golgi] -> GDP[Golgi] + KLMA 70202 M8 GNG G1[Golgi] in the Golgi. KLMA 70202 M8 GLNG Golgi N linked glycosylation I sec Och1p complex, no gene assigned.
- GDP-alpha-D-mannose[Golgi] + KLMA 70202 M8 GNG G1[Golgi] -> GDP[Golgi] + KLMA 70202 M8 GNG G2[Golgi] in the Golgi. KLMA 70202 M8 GLNG Golgi N linked glycosylation II sec MPOLI complex, no gene assigned.
- 7.8 GDP-alpha-D-mannose[Golgi] + KLMA 70202 M8 GNG G2[Golgi] -> 7.8 GDP[Golgi] + KLMA 70202 M8 GNG G3[Golgi] in the Golgi. KLMA 70202 M8 GLNG Golgi N linked glycosylation III sec MPoLII complex, no gene assigned.
- GDP-alpha-D-mannose[Golgi] + KLMA 70202 M8 GNG G3[Golgi] -> GDP[Golgi] + KLMA 70202 M8 GNG G4[Golgi] in the Golgi. KLMA 70202 M8 GLNG Golgi N linked glycosylation II sec Mnn1p Mnn2p Mnn5p complex, no gene assigned.
- KLMA 70202 M8 GNG G4[Golgi] -> KLMA 70202 M8 GNG G4 mature[Golgi] in the Golgi. KLMA_70202_M8_GNG_G4 Mature, no gene assigned.
- KLMA_70214_misf -> KLMA_70214_misf_G1 in the endoplasmic reticulum. KLMA_70214_ERAD2B, no gene assigned.
- KLMA_70214_misf_G1 -> KLMA_70214_misf_G2 in the endoplasmic reticulum. KLMA_70214_ER no real function3, no gene assigned.
- KLMA_70214_misf_G2 -> KLMA_70214_misf_G3 in the endoplasmic reticulum. KLMA_70214_ER no real function4, no gene assigned.
- KLMA_70214_misf_G3 -> KLMA_70214_misf_G4 in the endoplasmic reticulum. KLMA 70214 GPImisfoldII, no gene assigned.
- KLMA_70214_misf_G4 -> KLMA_70214_misf_G5 in the endoplasmic reticulum. KLMA_70214_Survaliancecplx formation of misfoled protein_Yos9p_Hrd3p_Hrd1p_Usa1p_Der1p, no gene assigned.
- KLMA 70214 misf G6 -> KLMA 70214 misfolding in the cytoplasm. KLMA 70214 ERAD sec Dsk2p Rad23p Uba1p complex, no gene assigned.
- KLMA 70214 misfolding -> KLMA 70214 subunit in the cytoplasm. KLMA_70214_degradation_misfolding_c, no gene assigned.
- 742 ATP + 742 H2O + KLMA 70214 subunit -> 742 H+ + 742 ADP + 742 phosphate + 43 L-glycine + 48 L-serine + 19 L-glutamate + 18 L-glutamine + 17 L-aspartate + 47 L-alanine + 21 L-asparagine + 18 L-arginine + 28 L-threonine + 19 L-cysteine + 9 L-tryptophan + 13 L-methionine + 62 L-leucine + 43 L-valine + 46 L-isoleucine + 23 L-lysine + 24 L-proline + 7 L-histidine + 40 L-phenylalanine + 27 L-tyrosine in the cytoplasm. r_KLMA_70214_subunit_degradation, no gene assigned.
- KLMA_70214_misf -> KLMA_70214_misf2 in the endoplasmic reticulum. KLMA_70214_cycle_accumulation, no gene assigned.
- KLMA_70214[Golgi] -> KLMA 70214 mature[Golgi] in the Golgi. KLMA_70214 Mature, no gene assigned.
- KLMA_70216_OG_M1_misf -> KLMA_70216_OG_M1_misf_G1 in the endoplasmic reticulum. KLMA 70216 OG M1 ERAD2B, no gene assigned.
- KLMA_70216_OG_M1_misf_G1 -> KLMA_70216_OG_M1_misf_G2 in the endoplasmic reticulum. KLMA_70216_OG_M1_ER no real function3, no gene assigned.
- KLMA_70216_OG_M1_misf_G2 -> KLMA_70216_OG_M1_misf_G3 in the endoplasmic reticulum. KLMA_70216_OG_M1_ER no real function4, no gene assigned.
- KLMA_70216_OG_M1_misf_G3 -> KLMA_70216_OG_M1_misf_G4 in the endoplasmic reticulum. KLMA 70216 OG M1 GPImisfoldII, no gene assigned.
- KLMA_70216_OG_M1_misf_G4 -> KLMA_70216_OG_M1_misf_G5 in the endoplasmic reticulum. KLMA_70216_OG_M1_Survaliancecplx formation of misfoled protein_Yos9p_Hrd3p_Hrd1p_Usa1p_Der1p, no gene assigned.
- KLMA 70216 misfolding -> KLMA 70216 subunit in the cytoplasm. KLMA_70216_degradation_misfolding_c, no gene assigned.
- 187 ATP + 187 H2O + KLMA 70216 subunit -> 187 H+ + 187 ADP + 187 phosphate + 22 L-glycine + 14 L-serine + 3 L-glutamate + L-glutamine + 2 L-aspartate + 11 L-alanine + 2 L-asparagine + 3 L-arginine + 4 L-threonine + 5 L-cysteine + 7 L-methionine + 18 L-leucine + 14 L-valine + 16 L-isoleucine + 4 L-lysine + 4 L-proline + 2 L-histidine + 8 L-phenylalanine + 5 L-tyrosine in the cytoplasm. r_KLMA_70216_subunit_degradation, no gene assigned.
- KLMA_70216_OG_M1_misf -> KLMA_70216_OG_M1_misf2 in the endoplasmic reticulum. KLMA 70216 OG M1 cycle accumulation, no gene assigned.
- 3 GDP-alpha-D-mannose[Golgi] + KLMA 70216 OG M1[Golgi] -> 3 GDP[Golgi] + KLMA 70216 OG M1 GOG G1[Golgi] in the Golgi. KLMA 70216 OG M1 GLOG Golgi O linked manosylation I sec Kre2p ktr1p ktr3p complex, no gene assigned.
- 2 GDP-alpha-D-mannose[Golgi] + KLMA 70216 OG M1 GOG G1[Golgi] -> 2 GDP[Golgi] + KLMA 70216 OG M1 GOG G2[Golgi] in the Golgi. KLMA 70216 OG M1 GLOG Golgi O linked manosylation II sec Mnn1p complex, no gene assigned.
- KLMA 70216 OG M1 GOG G2[Golgi] -> KLMA 70216 OG M1 GOG G2 mature[Golgi] in the Golgi. KLMA_70216_OG_M1_GOG_G2 Mature, no gene assigned.
- KLMA_70218_GPI_G6_misf -> KLMA_70218_GPI_G6_misf_G1 in the endoplasmic reticulum. KLMA 70218 GPI G6 ERAD2B, no gene assigned.
- KLMA_70218_GPI_G6_misf_G1 -> KLMA_70218_GPI_G6_misf_G2 in the endoplasmic reticulum. KLMA_70218_GPI_G6_ER no real function3, no gene assigned.
- KLMA_70218_GPI_G6_misf_G2 -> KLMA_70218_GPI_G6_misf_G3 in the endoplasmic reticulum. KLMA_70218_GPI_G6_ER no real function4, no gene assigned.
- KLMA_70218_GPI_G6_misf_G4 -> KLMA_70218_GPI_G6_misf_G5 in the endoplasmic reticulum. KLMA_70218_GPI_G6_Survaliancecplx formation of misfoled protein_Yos9p_Hrd3p_Hrd1p_Usa1p_Der1p, no gene assigned.
- KLMA 70218 GPI G6 misf G6 -> KLMA 70218 misfolding in the cytoplasm. KLMA 70218 GPI G6 ERAD sec Dsk2p Rad23p Uba1p complex, no gene assigned.
- KLMA 70218 misfolding -> KLMA 70218 subunit in the cytoplasm. KLMA_70218_degradation_misfolding_c, no gene assigned.
- 370 ATP + 370 H2O + KLMA 70218 subunit -> 370 H+ + 370 ADP + 370 phosphate + 13 L-glycine + 10 L-serine + 27 L-glutamate + 35 L-glutamine + 14 L-aspartate + 30 L-alanine + 22 L-asparagine + 18 L-arginine + 8 L-threonine + L-cysteine + 7 L-methionine + 21 L-leucine + 22 L-valine + 21 L-isoleucine + 15 L-lysine + 4 L-proline + 5 L-histidine + 5 L-phenylalanine + 8 L-tyrosine in the cytoplasm. r_KLMA_70218_subunit_degradation, no gene assigned.
- KLMA_70218_GPI_G6_misf -> KLMA_70218_GPI_G6_misf2 in the endoplasmic reticulum. KLMA 70218 GPI G6 cycle accumulation, no gene assigned.
- KLMA 70218 GPI G6[Golgi] -> KLMA 70218 GPI G6 mature[Golgi] in the Golgi. KLMA_70218_GPI_G6 Mature, no gene assigned.
- KLMA_70223_M9_misf -> KLMA_70223_M9_misf_G1 in the endoplasmic reticulum. KLMA 70223 M9 ERAD2B, no gene assigned.
- KLMA_70223_M9_misf_G3 -> KLMA_70223_M9_misf_G4 in the endoplasmic reticulum. KLMA 70223 M9 GPImisfoldII, no gene assigned.
- KLMA_70223_M9_misf_G4 -> KLMA_70223_M9_misf_G5 in the endoplasmic reticulum. KLMA 70223 M9 sec Cue1p Ubc6p Ubc7p Hrd1p Hrd3p Der1p complex, no gene assigned.
- KLMA_70223_M9_misf_G4 -> KLMA_70223_M9_misf_G5 in the endoplasmic reticulum. KLMA 70223 M9 ERADM2 sec Cue1p Ubc6p Ubc7p Doa10p complex, no gene assigned.
- KLMA 70223 misfolding -> KLMA 70223 subunit in the cytoplasm. KLMA_70223_degradation_misfolding_c, no gene assigned.
- 382 ATP + 382 H2O + KLMA 70223 subunit -> 382 H+ + 382 ADP + 382 phosphate + 19 L-glycine + 22 L-serine + 20 L-glutamate + 3 L-glutamine + 21 L-aspartate + 17 L-alanine + 12 L-asparagine + 16 L-arginine + 13 L-threonine + 2 L-cysteine + 3 L-tryptophan + 9 L-methionine + 31 L-leucine + 24 L-valine + 23 L-isoleucine + 24 L-lysine + 7 L-proline + 8 L-histidine + 13 L-phenylalanine + 8 L-tyrosine in the cytoplasm. r_KLMA_70223_subunit_degradation, no gene assigned.
- KLMA_70223_M9_misf -> KLMA_70223_M9_misf2 in the endoplasmic reticulum. KLMA 70223 M9 cycle accumulation, no gene assigned.
- 2 GDP-alpha-D-mannose[Golgi] + KLMA 70223 M8[Golgi] -> 2 GDP[Golgi] + KLMA 70223 M8 GNG G1[Golgi] in the Golgi. KLMA 70223 M8 GLNG Golgi N linked glycosylation I sec Och1p complex, no gene assigned.
- 2 GDP-alpha-D-mannose[Golgi] + KLMA 70223 M8 GNG G1[Golgi] -> 2 GDP[Golgi] + KLMA 70223 M8 GNG G2[Golgi] in the Golgi. KLMA 70223 M8 GLNG Golgi N linked glycosylation II sec MPOLI complex, no gene assigned.
- 15.6 GDP-alpha-D-mannose[Golgi] + KLMA 70223 M8 GNG G2[Golgi] -> 15.6 GDP[Golgi] + KLMA 70223 M8 GNG G3[Golgi] in the Golgi. KLMA 70223 M8 GLNG Golgi N linked glycosylation III sec MPoLII complex, no gene assigned.
- 2 GDP-alpha-D-mannose[Golgi] + KLMA 70223 M8 GNG G3[Golgi] -> 2 GDP[Golgi] + KLMA 70223 M8 GNG G4[Golgi] in the Golgi. KLMA 70223 M8 GLNG Golgi N linked glycosylation II sec Mnn1p Mnn2p Mnn5p complex, no gene assigned.
- KLMA 70223 M8 GNG G4[Golgi] -> KLMA 70223 M8 GNG G4 mature[Golgi] in the Golgi. KLMA_70223_M8_GNG_G4 Mature, no gene assigned.
- KLMA_70223_mature -> KLMA_70223_folding in the endoplasmic reticulum. KLMA_70223_M8_GNG_G4_mature_GLER3_final demand, no gene assigned.
- KLMA_70251_OG_M1_misf -> KLMA_70251_OG_M1_misf_G1 in the endoplasmic reticulum. KLMA 70251 OG M1 ERAD2B, no gene assigned.
- KLMA_70251_OG_M1_misf_G1 -> KLMA_70251_OG_M1_misf_G2 in the endoplasmic reticulum. KLMA_70251_OG_M1_ER no real function3, no gene assigned.
- KLMA_70251_OG_M1_misf_G2 -> KLMA_70251_OG_M1_misf_G3 in the endoplasmic reticulum. KLMA_70251_OG_M1_ER no real function4, no gene assigned.
- KLMA_70251_OG_M1_misf_G3 -> KLMA_70251_OG_M1_misf_G4 in the endoplasmic reticulum. KLMA 70251 OG M1 GPImisfoldII, no gene assigned.
- KLMA_70251_OG_M1_misf_G4 -> KLMA_70251_OG_M1_misf_G5 in the endoplasmic reticulum. KLMA 70251 OG M1 sec Cue1p Ubc6p Ubc7p Hrd1p Hrd3p Der1p complex, no gene assigned.
- KLMA_70251_OG_M1_misf_G4 -> KLMA_70251_OG_M1_misf_G5 in the endoplasmic reticulum. KLMA 70251 OG M1 ERADM2 sec Cue1p Ubc6p Ubc7p Doa10p complex, no gene assigned.
- KLMA 70251 misfolding -> KLMA 70251 subunit in the cytoplasm. KLMA_70251_degradation_misfolding_c, no gene assigned.
- 692 ATP + 692 H2O + KLMA 70251 subunit -> 692 H+ + 692 ADP + 692 phosphate + 46 L-glycine + 25 L-serine + 42 L-glutamate + 15 L-glutamine + 37 L-aspartate + 31 L-alanine + 20 L-asparagine + 19 L-arginine + 35 L-threonine + 3 L-cysteine + 12 L-tryptophan + 14 L-methionine + 47 L-leucine + 17 L-valine + 33 L-isoleucine + 37 L-lysine + 33 L-proline + 13 L-histidine + 27 L-phenylalanine + 28 L-tyrosine in the cytoplasm. r_KLMA_70251_subunit_degradation, no gene assigned.
- KLMA_70251_OG_M1_misf -> KLMA_70251_OG_M1_misf2 in the endoplasmic reticulum. KLMA 70251 OG M1 cycle accumulation, no gene assigned.
- 3 GDP-alpha-D-mannose[Golgi] + KLMA 70251 OG M1[Golgi] -> 3 GDP[Golgi] + KLMA 70251 OG M1 GOG G1[Golgi] in the Golgi. KLMA 70251 OG M1 GLOG Golgi O linked manosylation I sec Kre2p ktr1p ktr3p complex, no gene assigned.
- 2 GDP-alpha-D-mannose[Golgi] + KLMA 70251 OG M1 GOG G1[Golgi] -> 2 GDP[Golgi] + KLMA 70251 OG M1 GOG G2[Golgi] in the Golgi. KLMA 70251 OG M1 GLOG Golgi O linked manosylation II sec Mnn1p complex, no gene assigned.
- KLMA 70251 OG M1 GOG G2[Golgi] -> KLMA 70251 OG M1 GOG G2 mature[Golgi] in the Golgi. KLMA_70251_OG_M1_GOG_G2 Mature, no gene assigned.
- KLMA_70251_mature -> KLMA_70251_folding in the endoplasmic reticulum. KLMA_70251_OG_M1_GOG_G2_mature_GLER3_final demand, no gene assigned.
- KLMA_70261_peptide -> KLMA_70261_folding in the mitochondrial membrane. KLMA_70261 folding into mm, no gene assigned.
- KLMA_70261_folding -> KLMA_70261_misfolding in the mitochondrial membrane. KLMA_70261 Misfolding, no gene assigned.
- KLMA_70261_misfolding -> KLMA_70261_subunit in the mitochondrial membrane. KLMA_70261 Misfolding, no gene assigned.
- KLMA_70262_M9_misf -> KLMA_70262_M9_misf_G1 in the endoplasmic reticulum. KLMA 70262 M9 ERAD2B, no gene assigned.
- KLMA_70262_M9_misf_G3 -> KLMA_70262_M9_misf_G4 in the endoplasmic reticulum. KLMA 70262 M9 GPImisfoldII, no gene assigned.
- KLMA_70262_M9_misf_G4 -> KLMA_70262_M9_misf_G5 in the endoplasmic reticulum. KLMA 70262 M9 sec Cue1p Ubc6p Ubc7p Hrd1p Hrd3p Der1p complex, no gene assigned.
- KLMA_70262_M9_misf_G4 -> KLMA_70262_M9_misf_G5 in the endoplasmic reticulum. KLMA 70262 M9 ERADM2 sec Cue1p Ubc6p Ubc7p Doa10p complex, no gene assigned.
- KLMA 70262 misfolding -> KLMA 70262 subunit in the cytoplasm. KLMA_70262_degradation_misfolding_c, no gene assigned.
- 375 ATP + 375 H2O + KLMA 70262 subunit -> 375 H+ + 375 ADP + 375 phosphate + 20 L-glycine + 22 L-serine + 18 L-glutamate + 4 L-glutamine + 15 L-aspartate + 9 L-alanine + 12 L-asparagine + 9 L-arginine + 22 L-threonine + L-cysteine + 4 L-tryptophan + 8 L-methionine + 31 L-leucine + 22 L-valine + 22 L-isoleucine + 22 L-lysine + 15 L-proline + 8 L-histidine + 14 L-phenylalanine + 12 L-tyrosine in the cytoplasm. r_KLMA_70262_subunit_degradation, no gene assigned.
- KLMA_70262_M9_misf -> KLMA_70262_M9_misf2 in the endoplasmic reticulum. KLMA 70262 M9 cycle accumulation, no gene assigned.
- 3 GDP-alpha-D-mannose[Golgi] + KLMA 70262 M8[Golgi] -> 3 GDP[Golgi] + KLMA 70262 M8 GNG G1[Golgi] in the Golgi. KLMA 70262 M8 GLNG Golgi N linked glycosylation I sec Och1p complex, no gene assigned.
- 3 GDP-alpha-D-mannose[Golgi] + KLMA 70262 M8 GNG G1[Golgi] -> 3 GDP[Golgi] + KLMA 70262 M8 GNG G2[Golgi] in the Golgi. KLMA 70262 M8 GLNG Golgi N linked glycosylation II sec MPOLI complex, no gene assigned.
- 23.4 GDP-alpha-D-mannose[Golgi] + KLMA 70262 M8 GNG G2[Golgi] -> 23.4 GDP[Golgi] + KLMA 70262 M8 GNG G3[Golgi] in the Golgi. KLMA 70262 M8 GLNG Golgi N linked glycosylation III sec MPoLII complex, no gene assigned.
- 3 GDP-alpha-D-mannose[Golgi] + KLMA 70262 M8 GNG G3[Golgi] -> 3 GDP[Golgi] + KLMA 70262 M8 GNG G4[Golgi] in the Golgi. KLMA 70262 M8 GLNG Golgi N linked glycosylation II sec Mnn1p Mnn2p Mnn5p complex, no gene assigned.
- KLMA 70262 M8 GNG G4[Golgi] -> KLMA 70262 M8 GNG G4 mature[Golgi] in the Golgi. KLMA_70262_M8_GNG_G4 Mature, no gene assigned.
- KLMA_70262_mature -> KLMA_70262_folding in the endoplasmic reticulum. KLMA_70262_M8_GNG_G4_mature_GLER3_final demand, no gene assigned.
- KLMA 70286 peptide -> KLMA 70286 folding in the mitochondrion. KLMA_70286 folding into m, no gene assigned.
- KLMA 70286 folding -> KLMA 70286 misfolding in the mitochondrion. KLMA_70286 Misfolding, no gene assigned.
- KLMA 70286 misfolding -> KLMA 70286 subunit in the mitochondrion. KLMA_70286 Misfolding, no gene assigned.
- KLMA_70289_M9_misf -> KLMA_70289_M9_misf_G1 in the endoplasmic reticulum. KLMA 70289 M9 ERAD2B, no gene assigned.
- KLMA_70289_M9_misf_G3 -> KLMA_70289_M9_misf_G4 in the endoplasmic reticulum. KLMA 70289 M9 GPImisfoldII, no gene assigned.
- KLMA_70289_M9_misf_G4 -> KLMA_70289_M9_misf_G5 in the endoplasmic reticulum. KLMA_70289_M9_Survaliancecplx formation of misfoled protein_Yos9p_Hrd3p_Hrd1p_Usa1p_Der1p, no gene assigned.
- KLMA 70289 misfolding -> KLMA 70289 subunit in the cytoplasm. KLMA_70289_degradation_misfolding_c, no gene assigned.
- 559 ATP + 559 H2O + KLMA 70289 subunit -> 559 H+ + 559 ADP + 559 phosphate + 48 L-glycine + 25 L-serine + 14 L-glutamate + 9 L-glutamine + 19 L-aspartate + 37 L-alanine + 18 L-asparagine + 13 L-arginine + 25 L-threonine + 13 L-cysteine + 16 L-tryptophan + 12 L-methionine + 40 L-leucine + 35 L-valine + 25 L-isoleucine + 16 L-lysine + 12 L-proline + 7 L-histidine + 27 L-phenylalanine + 20 L-tyrosine in the cytoplasm. r_KLMA_70289_subunit_degradation, no gene assigned.
- KLMA_70289_M9_misf -> KLMA_70289_M9_misf2 in the endoplasmic reticulum. KLMA 70289 M9 cycle accumulation, no gene assigned.
- 3 GDP-alpha-D-mannose[Golgi] + KLMA 70289 M8[Golgi] -> 3 GDP[Golgi] + KLMA 70289 M8 GNG G1[Golgi] in the Golgi. KLMA 70289 M8 GLNG Golgi N linked glycosylation I sec Och1p complex, no gene assigned.
- 3 GDP-alpha-D-mannose[Golgi] + KLMA 70289 M8 GNG G1[Golgi] -> 3 GDP[Golgi] + KLMA 70289 M8 GNG G2[Golgi] in the Golgi. KLMA 70289 M8 GLNG Golgi N linked glycosylation II sec MPOLI complex, no gene assigned.
- 23.4 GDP-alpha-D-mannose[Golgi] + KLMA 70289 M8 GNG G2[Golgi] -> 23.4 GDP[Golgi] + KLMA 70289 M8 GNG G3[Golgi] in the Golgi. KLMA 70289 M8 GLNG Golgi N linked glycosylation III sec MPoLII complex, no gene assigned.
- 3 GDP-alpha-D-mannose[Golgi] + KLMA 70289 M8 GNG G3[Golgi] -> 3 GDP[Golgi] + KLMA 70289 M8 GNG G4[Golgi] in the Golgi. KLMA 70289 M8 GLNG Golgi N linked glycosylation II sec Mnn1p Mnn2p Mnn5p complex, no gene assigned.
- KLMA 70289 M8 GNG G4[Golgi] -> KLMA 70289 M8 GNG G4 mature[Golgi] in the Golgi. KLMA_70289_M8_GNG_G4 Mature, no gene assigned.
- KLMA_70295_M9_misf -> KLMA_70295_M9_misf_G1 in the endoplasmic reticulum. KLMA 70295 M9 ERAD2B, no gene assigned.
- KLMA_70295_M9_misf_G3 -> KLMA_70295_M9_misf_G4 in the endoplasmic reticulum. KLMA 70295 M9 GPImisfoldII, no gene assigned.
- KLMA_70295_M9_misf_G4 -> KLMA_70295_M9_misf_G5 in the endoplasmic reticulum. KLMA_70295_M9_Survaliancecplx formation of misfoled protein_Yos9p_Hrd3p_Hrd1p_Usa1p_Der1p, no gene assigned.
- KLMA 70295 misfolding -> KLMA 70295 subunit in the cytoplasm. KLMA_70295_degradation_misfolding_c, no gene assigned.
- 36 ATP + 36 H2O + KLMA 70295 subunit -> 36 H+ + 36 ADP + 36 phosphate + L-serine + 2 L-glutamine + 6 L-alanine + 2 L-asparagine + L-threonine + 2 L-tryptophan + L-methionine + 3 L-leucine + 2 L-valine + 2 L-isoleucine + 3 L-lysine + L-proline + 2 L-phenylalanine + L-tyrosine in the cytoplasm. r_KLMA_70295_subunit_degradation, no gene assigned.
- KLMA_70295_M9_misf -> KLMA_70295_M9_misf2 in the endoplasmic reticulum. KLMA 70295 M9 cycle accumulation, no gene assigned.
- GDP-alpha-D-mannose[Golgi] + KLMA 70295 M8[Golgi] -> GDP[Golgi] + KLMA 70295 M8 GNG G1[Golgi] in the Golgi. KLMA 70295 M8 GLNG Golgi N linked glycosylation I sec Och1p complex, no gene assigned.
- GDP-alpha-D-mannose[Golgi] + KLMA 70295 M8 GNG G1[Golgi] -> GDP[Golgi] + KLMA 70295 M8 GNG G2[Golgi] in the Golgi. KLMA 70295 M8 GLNG Golgi N linked glycosylation II sec MPOLI complex, no gene assigned.
- 7.8 GDP-alpha-D-mannose[Golgi] + KLMA 70295 M8 GNG G2[Golgi] -> 7.8 GDP[Golgi] + KLMA 70295 M8 GNG G3[Golgi] in the Golgi. KLMA 70295 M8 GLNG Golgi N linked glycosylation III sec MPoLII complex, no gene assigned.
- GDP-alpha-D-mannose[Golgi] + KLMA 70295 M8 GNG G3[Golgi] -> GDP[Golgi] + KLMA 70295 M8 GNG G4[Golgi] in the Golgi. KLMA 70295 M8 GLNG Golgi N linked glycosylation II sec Mnn1p Mnn2p Mnn5p complex, no gene assigned.
- KLMA 70295 M8 GNG G4[Golgi] -> KLMA 70295 M8 GNG G4 mature[Golgi] in the Golgi. KLMA_70295_M8_GNG_G4 Mature, no gene assigned.
- KLMA_70301_misf -> KLMA_70301_misf_G1 in the endoplasmic reticulum. KLMA_70301_ERAD2B, no gene assigned.
- KLMA_70301_misf_G1 -> KLMA_70301_misf_G2 in the endoplasmic reticulum. KLMA_70301_ER no real function3, no gene assigned.
- KLMA_70301_misf_G2 -> KLMA_70301_misf_G3 in the endoplasmic reticulum. KLMA_70301_ER no real function4, no gene assigned.
- KLMA_70301_misf_G3 -> KLMA_70301_misf_G4 in the endoplasmic reticulum. KLMA 70301 GPImisfoldII, no gene assigned.
- KLMA_70301_misf_G4 -> KLMA_70301_misf_G5 in the endoplasmic reticulum. KLMA_70301_Survaliancecplx formation of misfoled protein_Yos9p_Hrd3p_Hrd1p_Usa1p_Der1p, no gene assigned.
- KLMA 70301 misf G6 -> KLMA 70301 misfolding in the cytoplasm. KLMA 70301 ERAD sec Dsk2p Rad23p Uba1p complex, no gene assigned.
- KLMA 70301 misfolding -> KLMA 70301 subunit in the cytoplasm. KLMA_70301_degradation_misfolding_c, no gene assigned.
- 466 ATP + 466 H2O + KLMA 70301 subunit -> 466 H+ + 466 ADP + 466 phosphate + 24 L-glycine + 31 L-serine + 20 L-glutamate + 20 L-glutamine + 10 L-aspartate + 25 L-alanine + 15 L-asparagine + 16 L-arginine + 21 L-threonine + 4 L-tryptophan + 5 L-methionine + 46 L-leucine + 28 L-valine + 17 L-isoleucine + 33 L-lysine + 10 L-proline + 2 L-histidine + 19 L-phenylalanine + 14 L-tyrosine in the cytoplasm. r_KLMA_70301_subunit_degradation, no gene assigned.
- KLMA_70301_misf -> KLMA_70301_misf2 in the endoplasmic reticulum. KLMA_70301_cycle_accumulation, no gene assigned.
- KLMA_70301[Golgi] -> KLMA 70301 mature[Golgi] in the Golgi. KLMA_70301 Mature, no gene assigned.
- KLMA_70307_peptide -> KLMA_70307_folding in the mitochondrial membrane. KLMA_70307 folding into mm, no gene assigned.
- KLMA_70307_folding -> KLMA_70307_misfolding in the mitochondrial membrane. KLMA_70307 Misfolding, no gene assigned.
- KLMA_70307_misfolding -> KLMA_70307_subunit in the mitochondrial membrane. KLMA_70307 Misfolding, no gene assigned.
- KLMA_70313_OG_M1_M9_misf -> KLMA_70313_OG_M1_M9_misf_G1 in the endoplasmic reticulum. KLMA 70313 OG M1 M9 ERAD2B, no gene assigned.
- KLMA_70313_OG_M1_M9_misf_G3 -> KLMA_70313_OG_M1_M9_misf_G4 in the endoplasmic reticulum. KLMA 70313 OG M1 M9 GPImisfoldII, no gene assigned.
- KLMA_70313_OG_M1_M9_misf_G4 -> KLMA_70313_OG_M1_M9_misf_G5 in the endoplasmic reticulum. KLMA_70313_OG_M1_M9_Survaliancecplx formation of misfoled protein_Yos9p_Hrd3p_Hrd1p_Usa1p_Der1p, no gene assigned.
- KLMA 70313 misfolding -> KLMA 70313 subunit in the cytoplasm. KLMA_70313_degradation_misfolding_c, no gene assigned.
- 670 ATP + 670 H2O + KLMA 70313 subunit -> 670 H+ + 670 ADP + 670 phosphate + 40 L-glycine + 36 L-serine + 25 L-glutamate + 14 L-glutamine + 31 L-aspartate + 31 L-alanine + 31 L-asparagine + 23 L-arginine + 26 L-threonine + 4 L-cysteine + 3 L-tryptophan + 12 L-methionine + 53 L-leucine + 38 L-valine + 30 L-isoleucine + 43 L-lysine + 25 L-proline + 12 L-histidine + 22 L-phenylalanine + 18 L-tyrosine in the cytoplasm. r_KLMA_70313_subunit_degradation, no gene assigned.
- KLMA_70313_OG_M1_M9_misf -> KLMA_70313_OG_M1_M9_misf2 in the endoplasmic reticulum. KLMA 70313 OG M1 M9 cycle accumulation, no gene assigned.
- 3 GDP-alpha-D-mannose[Golgi] + KLMA 70313 OG M1 M8[Golgi] -> 3 GDP[Golgi] + KLMA 70313 OG M1 M8 GNG G1[Golgi] in the Golgi. KLMA 70313 OG M1 M8 GLNG Golgi N linked glycosylation I sec Och1p complex, no gene assigned.
- 3 GDP-alpha-D-mannose[Golgi] + KLMA 70313 OG M1 M8 GNG G1[Golgi] -> 3 GDP[Golgi] + KLMA 70313 OG M1 M8 GNG G2[Golgi] in the Golgi. KLMA 70313 OG M1 M8 GLNG Golgi N linked glycosylation II sec MPOLI complex, no gene assigned.
- 23.4 GDP-alpha-D-mannose[Golgi] + KLMA 70313 OG M1 M8 GNG G2[Golgi] -> 23.4 GDP[Golgi] + KLMA 70313 OG M1 M8 GNG G3[Golgi] in the Golgi. KLMA 70313 OG M1 M8 GLNG Golgi N linked glycosylation III sec MPoLII complex, no gene assigned.
- 3 GDP-alpha-D-mannose[Golgi] + KLMA 70313 OG M1 M8 GNG G3[Golgi] -> 3 GDP[Golgi] + KLMA 70313 OG M1 M8 GNG G4[Golgi] in the Golgi. KLMA 70313 OG M1 M8 GLNG Golgi N linked glycosylation II sec Mnn1p Mnn2p Mnn5p complex, no gene assigned.
- 6 GDP-alpha-D-mannose[Golgi] + KLMA 70313 OG M1 M8 GNG G4[Golgi] -> 6 GDP[Golgi] + KLMA 70313 OG M1 M8 GNG G4 GOG G1[Golgi] in the Golgi. KLMA 70313 OG M1 M8 GNG G4 GLOG Golgi O linked manosylation I sec Kre2p ktr1p ktr3p complex, no gene assigned.
- 4 GDP-alpha-D-mannose[Golgi] + KLMA 70313 OG M1 M8 GNG G4 GOG G1[Golgi] -> 4 GDP[Golgi] + KLMA 70313 OG M1 M8 GNG G4 GOG G2[Golgi] in the Golgi. KLMA 70313 OG M1 M8 GNG G4 GLOG Golgi O linked manosylation II sec Mnn1p complex, no gene assigned.
- KLMA 70313 OG M1 M8 GNG G4 GOG G2[Golgi] -> KLMA 70313 OG M1 M8 GNG G4 GOG G2 mature[Golgi] in the Golgi. KLMA_70313_OG_M1_M8_GNG_G4_GOG_G2 Mature, no gene assigned.
- KLMA 70339 peptide -> KLMA 70339 folding in the mitochondrion. KLMA_70339 folding into m, no gene assigned.
- KLMA 70339 folding -> KLMA 70339 misfolding in the mitochondrion. KLMA_70339 Misfolding, no gene assigned.
- KLMA 70339 misfolding -> KLMA 70339 subunit in the mitochondrion. KLMA_70339 Misfolding, no gene assigned.
- KLMA_70354_misf -> KLMA_70354_misf_G1 in the endoplasmic reticulum. KLMA_70354_ERAD2B, no gene assigned.
- KLMA_70354_misf_G1 -> KLMA_70354_misf_G2 in the endoplasmic reticulum. KLMA_70354_ER no real function3, no gene assigned.
- KLMA_70354_misf_G2 -> KLMA_70354_misf_G3 in the endoplasmic reticulum. KLMA_70354_ER no real function4, no gene assigned.
- KLMA_70354_misf_G3 -> KLMA_70354_misf_G4 in the endoplasmic reticulum. KLMA 70354 GPImisfoldII, no gene assigned.
- KLMA_70354_misf_G4 -> KLMA_70354_misf_G5 in the endoplasmic reticulum. KLMA_70354_Survaliancecplx formation of misfoled protein_Yos9p_Hrd3p_Hrd1p_Usa1p_Der1p, no gene assigned.
- KLMA 70354 misf G6 -> KLMA 70354 misfolding in the cytoplasm. KLMA 70354 ERAD sec Dsk2p Rad23p Uba1p complex, no gene assigned.
- KLMA 70354 misfolding -> KLMA 70354 subunit in the cytoplasm. KLMA_70354_degradation_misfolding_c, no gene assigned.
- 396 ATP + 396 H2O + KLMA 70354 subunit -> 396 H+ + 396 ADP + 396 phosphate + 33 L-glycine + 20 L-serine + 8 L-glutamate + 10 L-glutamine + 14 L-aspartate + 36 L-alanine + 11 L-asparagine + 16 L-arginine + 13 L-threonine + 2 L-cysteine + 3 L-tryptophan + 12 L-methionine + 27 L-leucine + 19 L-valine + 15 L-isoleucine + 26 L-lysine + 5 L-proline + 23 L-phenylalanine + 13 L-tyrosine in the cytoplasm. r_KLMA_70354_subunit_degradation, no gene assigned.
- KLMA_70354_misf -> KLMA_70354_misf2 in the endoplasmic reticulum. KLMA_70354_cycle_accumulation, no gene assigned.
- KLMA_70354[Golgi] -> KLMA 70354 mature[Golgi] in the Golgi. KLMA_70354 Mature, no gene assigned.
- KLMA 70359 peptide -> KLMA 70359 folding in the mitochondrion. KLMA_70359 folding into m, no gene assigned.
- KLMA 70359 folding -> KLMA 70359 misfolding in the mitochondrion. KLMA_70359 Misfolding, no gene assigned.
- KLMA 70359 misfolding -> KLMA 70359 subunit in the mitochondrion. KLMA_70359 Misfolding, no gene assigned.
- KLMA_70377_M9_misf -> KLMA_70377_M9_misf_G1 in the endoplasmic reticulum. KLMA 70377 M9 ERAD2B, no gene assigned.
- KLMA_70377_M9_misf_G3 -> KLMA_70377_M9_misf_G4 in the endoplasmic reticulum. KLMA 70377 M9 GPImisfoldII, no gene assigned.
- KLMA_70377_M9_misf_G4 -> KLMA_70377_M9_misf_G5 in the endoplasmic reticulum. KLMA 70377 M9 sec Cue1p Ubc6p Ubc7p Hrd1p Hrd3p Der1p complex, no gene assigned.
- KLMA_70377_M9_misf_G4 -> KLMA_70377_M9_misf_G5 in the endoplasmic reticulum. KLMA 70377 M9 ERADM2 sec Cue1p Ubc6p Ubc7p Doa10p complex, no gene assigned.
- KLMA 70377 misfolding -> KLMA 70377 subunit in the cytoplasm. KLMA_70377_degradation_misfolding_c, no gene assigned.
- 682 ATP + 682 H2O + KLMA 70377 subunit -> 682 H+ + 682 ADP + 682 phosphate + 39 L-glycine + 42 L-serine + 32 L-glutamate + 20 L-glutamine + 39 L-aspartate + 46 L-alanine + 19 L-asparagine + 20 L-arginine + 34 L-threonine + 3 L-cysteine + 4 L-tryptophan + 15 L-methionine + 47 L-leucine + 31 L-valine + 35 L-isoleucine + 30 L-lysine + 16 L-proline + 16 L-histidine + 20 L-phenylalanine + 18 L-tyrosine in the cytoplasm. r_KLMA_70377_subunit_degradation, no gene assigned.
- KLMA_70377_M9_misf -> KLMA_70377_M9_misf2 in the endoplasmic reticulum. KLMA 70377 M9 cycle accumulation, no gene assigned.
- 3 GDP-alpha-D-mannose[Golgi] + KLMA 70377 M8[Golgi] -> 3 GDP[Golgi] + KLMA 70377 M8 GNG G1[Golgi] in the Golgi. KLMA 70377 M8 GLNG Golgi N linked glycosylation I sec Och1p complex, no gene assigned.
- 3 GDP-alpha-D-mannose[Golgi] + KLMA 70377 M8 GNG G1[Golgi] -> 3 GDP[Golgi] + KLMA 70377 M8 GNG G2[Golgi] in the Golgi. KLMA 70377 M8 GLNG Golgi N linked glycosylation II sec MPOLI complex, no gene assigned.
- 23.4 GDP-alpha-D-mannose[Golgi] + KLMA 70377 M8 GNG G2[Golgi] -> 23.4 GDP[Golgi] + KLMA 70377 M8 GNG G3[Golgi] in the Golgi. KLMA 70377 M8 GLNG Golgi N linked glycosylation III sec MPoLII complex, no gene assigned.
- 3 GDP-alpha-D-mannose[Golgi] + KLMA 70377 M8 GNG G3[Golgi] -> 3 GDP[Golgi] + KLMA 70377 M8 GNG G4[Golgi] in the Golgi. KLMA 70377 M8 GLNG Golgi N linked glycosylation II sec Mnn1p Mnn2p Mnn5p complex, no gene assigned.
- KLMA 70377 M8 GNG G4[Golgi] -> KLMA 70377 M8 GNG G4 mature[Golgi] in the Golgi. KLMA_70377_M8_GNG_G4 Mature, no gene assigned.
- KLMA_70377_mature -> KLMA_70377_folding in the endoplasmic reticulum. KLMA_70377_M8_GNG_G4_mature_GLER3_final demand, no gene assigned.
- KLMA_70381_misf -> KLMA_70381_misf_G1 in the endoplasmic reticulum. KLMA_70381_ERAD2B, no gene assigned.
- KLMA_70381_misf_G1 -> KLMA_70381_misf_G2 in the endoplasmic reticulum. KLMA_70381_ER no real function3, no gene assigned.
- KLMA_70381_misf_G2 -> KLMA_70381_misf_G3 in the endoplasmic reticulum. KLMA_70381_ER no real function4, no gene assigned.
- KLMA_70381_misf_G3 -> KLMA_70381_misf_G4 in the endoplasmic reticulum. KLMA 70381 GPImisfoldII, no gene assigned.
- KLMA_70381_misf_G4 -> KLMA_70381_misf_G5 in the endoplasmic reticulum. KLMA_70381_Survaliancecplx formation of misfoled protein_Yos9p_Hrd3p_Hrd1p_Usa1p_Der1p, no gene assigned.
- KLMA 70381 misf G6 -> KLMA 70381 misfolding in the cytoplasm. KLMA 70381 ERAD sec Dsk2p Rad23p Uba1p complex, no gene assigned.
- KLMA 70381 misfolding -> KLMA 70381 subunit in the cytoplasm. KLMA_70381_degradation_misfolding_c, no gene assigned.
- 822 ATP + 822 H2O + KLMA 70381 subunit -> 822 H+ + 822 ADP + 822 phosphate + 41 L-glycine + 46 L-serine + 34 L-glutamate + 21 L-glutamine + 24 L-aspartate + 49 L-alanine + 33 L-asparagine + 19 L-arginine + 34 L-threonine + 11 L-cysteine + 11 L-tryptophan + 18 L-methionine + 54 L-leucine + 44 L-valine + 45 L-isoleucine + 34 L-lysine + 28 L-proline + 13 L-histidine + 46 L-phenylalanine + 29 L-tyrosine in the cytoplasm. r_KLMA_70381_subunit_degradation, no gene assigned.
- KLMA_70381_misf -> KLMA_70381_misf2 in the endoplasmic reticulum. KLMA_70381_cycle_accumulation, no gene assigned.
- KLMA_70381[Golgi] -> KLMA 70381 mature[Golgi] in the Golgi. KLMA_70381 Mature, no gene assigned.
- KLMA_70382_misf -> KLMA_70382_misf_G1 in the endoplasmic reticulum. KLMA_70382_ERAD2B, no gene assigned.
- KLMA_70382_misf_G1 -> KLMA_70382_misf_G2 in the endoplasmic reticulum. KLMA_70382_ER no real function3, no gene assigned.
- KLMA_70382_misf_G2 -> KLMA_70382_misf_G3 in the endoplasmic reticulum. KLMA_70382_ER no real function4, no gene assigned.
- KLMA_70382_misf_G3 -> KLMA_70382_misf_G4 in the endoplasmic reticulum. KLMA 70382 GPImisfoldII, no gene assigned.
- KLMA_70382_misf_G4 -> KLMA_70382_misf_G5 in the endoplasmic reticulum. KLMA_70382_Survaliancecplx formation of misfoled protein_Yos9p_Hrd3p_Hrd1p_Usa1p_Der1p, no gene assigned.
- KLMA 70382 misf G6 -> KLMA 70382 misfolding in the cytoplasm. KLMA 70382 ERAD sec Dsk2p Rad23p Uba1p complex, no gene assigned.
- KLMA 70382 misfolding -> KLMA 70382 subunit in the cytoplasm. KLMA_70382_degradation_misfolding_c, no gene assigned.
- 819 ATP + 819 H2O + KLMA 70382 subunit -> 819 H+ + 819 ADP + 819 phosphate + 37 L-glycine + 48 L-serine + 33 L-glutamate + 21 L-glutamine + 22 L-aspartate + 54 L-alanine + 33 L-asparagine + 16 L-arginine + 31 L-threonine + 11 L-cysteine + 11 L-tryptophan + 17 L-methionine + 53 L-leucine + 43 L-valine + 50 L-isoleucine + 34 L-lysine + 28 L-proline + 13 L-histidine + 45 L-phenylalanine + 31 L-tyrosine in the cytoplasm. r_KLMA_70382_subunit_degradation, no gene assigned.
- KLMA_70382_misf -> KLMA_70382_misf2 in the endoplasmic reticulum. KLMA_70382_cycle_accumulation, no gene assigned.
- KLMA_70382[Golgi] -> KLMA 70382 mature[Golgi] in the Golgi. KLMA_70382 Mature, no gene assigned.
- KLMA_70383_misf -> KLMA_70383_misf_G1 in the endoplasmic reticulum. KLMA_70383_ERAD2B, no gene assigned.
- KLMA_70383_misf_G1 -> KLMA_70383_misf_G2 in the endoplasmic reticulum. KLMA_70383_ER no real function3, no gene assigned.
- KLMA_70383_misf_G2 -> KLMA_70383_misf_G3 in the endoplasmic reticulum. KLMA_70383_ER no real function4, no gene assigned.
- KLMA_70383_misf_G3 -> KLMA_70383_misf_G4 in the endoplasmic reticulum. KLMA 70383 GPImisfoldII, no gene assigned.
- KLMA_70383_misf_G4 -> KLMA_70383_misf_G5 in the endoplasmic reticulum. KLMA_70383_Survaliancecplx formation of misfoled protein_Yos9p_Hrd3p_Hrd1p_Usa1p_Der1p, no gene assigned.
- KLMA 70383 misf G6 -> KLMA 70383 misfolding in the cytoplasm. KLMA 70383 ERAD sec Dsk2p Rad23p Uba1p complex, no gene assigned.
- KLMA 70383 misfolding -> KLMA 70383 subunit in the cytoplasm. KLMA_70383_degradation_misfolding_c, no gene assigned.
- 822 ATP + 822 H2O + KLMA 70383 subunit -> 822 H+ + 822 ADP + 822 phosphate + 38 L-glycine + 51 L-serine + 33 L-glutamate + 18 L-glutamine + 24 L-aspartate + 50 L-alanine + 31 L-asparagine + 18 L-arginine + 35 L-threonine + 11 L-cysteine + 11 L-tryptophan + 17 L-methionine + 47 L-leucine + 46 L-valine + 51 L-isoleucine + 33 L-lysine + 28 L-proline + 15 L-histidine + 46 L-phenylalanine + 31 L-tyrosine in the cytoplasm. r_KLMA_70383_subunit_degradation, no gene assigned.
- KLMA_70383_misf -> KLMA_70383_misf2 in the endoplasmic reticulum. KLMA_70383_cycle_accumulation, no gene assigned.
- KLMA_70383[Golgi] -> KLMA 70383 mature[Golgi] in the Golgi. KLMA_70383 Mature, no gene assigned.
- KLMA_70384_misf -> KLMA_70384_misf_G1 in the endoplasmic reticulum. KLMA_70384_ERAD2B, no gene assigned.
- KLMA_70384_misf_G1 -> KLMA_70384_misf_G2 in the endoplasmic reticulum. KLMA_70384_ER no real function3, no gene assigned.
- KLMA_70384_misf_G2 -> KLMA_70384_misf_G3 in the endoplasmic reticulum. KLMA_70384_ER no real function4, no gene assigned.
- KLMA_70384_misf_G3 -> KLMA_70384_misf_G4 in the endoplasmic reticulum. KLMA 70384 GPImisfoldII, no gene assigned.
- KLMA_70384_misf_G4 -> KLMA_70384_misf_G5 in the endoplasmic reticulum. KLMA_70384_Survaliancecplx formation of misfoled protein_Yos9p_Hrd3p_Hrd1p_Usa1p_Der1p, no gene assigned.
- KLMA 70384 misf G6 -> KLMA 70384 misfolding in the cytoplasm. KLMA 70384 ERAD sec Dsk2p Rad23p Uba1p complex, no gene assigned.
- KLMA 70384 misfolding -> KLMA 70384 subunit in the cytoplasm. KLMA_70384_degradation_misfolding_c, no gene assigned.
- 751 ATP + 751 H2O + KLMA 70384 subunit -> 751 H+ + 751 ADP + 751 phosphate + 50 L-glycine + 61 L-serine + 18 L-glutamate + 16 L-glutamine + 27 L-aspartate + 48 L-alanine + 19 L-asparagine + 15 L-arginine + 30 L-threonine + 9 L-cysteine + 17 L-tryptophan + 21 L-methionine + 52 L-leucine + 48 L-valine + 51 L-isoleucine + 20 L-lysine + 21 L-proline + 5 L-histidine + 35 L-phenylalanine + 16 L-tyrosine in the cytoplasm. r_KLMA_70384_subunit_degradation, no gene assigned.
- KLMA_70384_misf -> KLMA_70384_misf2 in the endoplasmic reticulum. KLMA_70384_cycle_accumulation, no gene assigned.
- KLMA_70384[Golgi] -> KLMA 70384 mature[Golgi] in the Golgi. KLMA_70384 Mature, no gene assigned.
- KLMA_70424_peptide -> KLMA_70424_folding in the vacuolar membrane. KLMA_70424 folding into vm, no gene assigned.
- KLMA_70424_folding -> KLMA_70424_misfolding in the vacuolar membrane. KLMA_70424 Misfolding, no gene assigned.
- KLMA_70424_misfolding -> KLMA_70424_subunit in the vacuolar membrane. KLMA_70424 Misfolding, no gene assigned.
- KLMA 70426 peptide -> KLMA 70426 folding in the peroxisome. KLMA_70426 folding into p, no gene assigned.
- KLMA 70426 folding -> KLMA 70426 misfolding in the peroxisome. KLMA_70426 Misfolding, no gene assigned.
- KLMA 70426 misfolding -> KLMA 70426 subunit in the peroxisome. KLMA_70426 Misfolding, no gene assigned.
- KLMA_70427_M9_misf -> KLMA_70427_M9_misf_G1 in the endoplasmic reticulum. KLMA 70427 M9 ERAD2B, no gene assigned.
- KLMA_70427_M9_misf_G3 -> KLMA_70427_M9_misf_G4 in the endoplasmic reticulum. KLMA 70427 M9 GPImisfoldII, no gene assigned.
- KLMA_70427_M9_misf_G4 -> KLMA_70427_M9_misf_G5 in the endoplasmic reticulum. KLMA_70427_M9_Survaliancecplx formation of misfoled protein_Yos9p_Hrd3p_Hrd1p_Usa1p_Der1p, no gene assigned.
- KLMA 70427 misfolding -> KLMA 70427 subunit in the cytoplasm. KLMA_70427_degradation_misfolding_c, no gene assigned.
- 473 ATP + 473 H2O + KLMA 70427 subunit -> 473 H+ + 473 ADP + 473 phosphate + 20 L-glycine + 25 L-serine + 29 L-glutamate + 13 L-glutamine + 24 L-aspartate + 11 L-alanine + 20 L-asparagine + 18 L-arginine + 19 L-threonine + 7 L-cysteine + 7 L-tryptophan + 10 L-methionine + 26 L-leucine + 18 L-valine + 18 L-isoleucine + 14 L-lysine + 23 L-proline + 15 L-histidine + 25 L-phenylalanine + 23 L-tyrosine in the cytoplasm. r_KLMA_70427_subunit_degradation, no gene assigned.
- KLMA_70427_M9_misf -> KLMA_70427_M9_misf2 in the endoplasmic reticulum. KLMA 70427 M9 cycle accumulation, no gene assigned.
- 3 GDP-alpha-D-mannose[Golgi] + KLMA 70427 M8[Golgi] -> 3 GDP[Golgi] + KLMA 70427 M8 GNG G1[Golgi] in the Golgi. KLMA 70427 M8 GLNG Golgi N linked glycosylation I sec Och1p complex, no gene assigned.
- 3 GDP-alpha-D-mannose[Golgi] + KLMA 70427 M8 GNG G1[Golgi] -> 3 GDP[Golgi] + KLMA 70427 M8 GNG G2[Golgi] in the Golgi. KLMA 70427 M8 GLNG Golgi N linked glycosylation II sec MPOLI complex, no gene assigned.
- 23.4 GDP-alpha-D-mannose[Golgi] + KLMA 70427 M8 GNG G2[Golgi] -> 23.4 GDP[Golgi] + KLMA 70427 M8 GNG G3[Golgi] in the Golgi. KLMA 70427 M8 GLNG Golgi N linked glycosylation III sec MPoLII complex, no gene assigned.
- 3 GDP-alpha-D-mannose[Golgi] + KLMA 70427 M8 GNG G3[Golgi] -> 3 GDP[Golgi] + KLMA 70427 M8 GNG G4[Golgi] in the Golgi. KLMA 70427 M8 GLNG Golgi N linked glycosylation II sec Mnn1p Mnn2p Mnn5p complex, no gene assigned.
- KLMA 70427 M8 GNG G4[Golgi] -> KLMA 70427 M8 GNG G4 mature[Golgi] in the Golgi. KLMA_70427_M8_GNG_G4 Mature, no gene assigned.